Synthesis and degradation of ketone bodies in Streptococcus pneumoniae (strain Taiwan19F-14)
Subsystem of Path2Models BMID000000141024, a genome-scale metabolic model of Streptococcus pneumoniae (strain Taiwan19F-14). It holds 2 reactions and 1 gene.
The model assigns no subsystems; reactions are grouped by the KEGG pathway of their KEGG reaction, so a group may be only a fragment of its pathway. Arrows are two-way because the pipeline did not curate directions.

1. acetyl-CoA:acetoacetyl-CoA C-acetyltransferase (thioester-hydrolysing, carboxymethyl-forming) (MNXR2982_i), EC 2.3.3.10, 4.1.3.5
   H(+) + CoA + (3S)-3-hydroxy-3-methylglutaryl-CoA(5-) ⇌ acetoacetyl-CoA(4-) + H2O + acetyl-CoA(4-)  (intracellular)
   Genes: SPT_1665

2. (S)-3-hydroxy-3-methylglutaryl-CoA acetoacetate-lyase (acetyl-CoA-forming) (MNXR2984_i), EC 4.1.3.4
   acetoacetate + acetyl-CoA(4-) ⇌ (3S)-3-hydroxy-3-methylglutaryl-CoA(5-)  (intracellular)